Cardiolipin synthase (CRLS1, UniProt Q9UJA2) (part 62 of 108)

Organism: Homo sapiens

Reactions catalysed:
PG(i-12:0/i-15:0) + CDP-DG(i-24:0/i-21:0) => CL(i-12:0/i-15:0/i-24:0/i-21:0) + Cytidine monophosphate
PG(i-12:0/i-15:0) + CDP-DG(i-24:0/i-22:0) => CL(i-12:0/i-15:0/i-24:0/i-22:0) + Cytidine monophosphate
PG(i-12:0/i-15:0) + CDP-DG(i-24:0/i-24:0) => CL(i-12:0/i-15:0/i-24:0/i-24:0) + Cytidine monophosphate
PG(i-12:0/i-16:0) + CDP-DG(18:2(9Z,11Z)/18:2(9Z,11Z)) => CL(i-12:0/i-16:0/18:2(9Z,11Z)/18:2(9Z,11Z)) + Cytidine monophosphate
PG(i-12:0/i-16:0) + CDP-DG(18:2(9Z,11Z)/a-13:0) => CL(i-12:0/i-16:0/18:2(9Z,11Z)/a-13:0) + Cytidine monophosphate
PG(i-12:0/i-16:0) + CDP-DG(18:2(9Z,11Z)/a-15:0) => CL(i-12:0/i-16:0/18:2(9Z,11Z)/a-15:0) + Cytidine monophosphate
PG(i-12:0/i-16:0) + CDP-DG(18:2(9Z,11Z)/a-17:0) => CL(i-12:0/i-16:0/18:2(9Z,11Z)/a-17:0) + Cytidine monophosphate
PG(i-12:0/i-16:0) + CDP-DG(18:2(9Z,11Z)/a-21:0) => CL(i-12:0/i-16:0/18:2(9Z,11Z)/a-21:0) + Cytidine monophosphate
PG(i-12:0/i-16:0) + CDP-DG(18:2(9Z,11Z)/a-25:0) => CL(i-12:0/i-16:0/18:2(9Z,11Z)/a-25:0) + Cytidine monophosphate
PG(i-12:0/i-16:0) + CDP-DG(18:2(9Z,11Z)/i-12:0) => CL(i-12:0/i-16:0/18:2(9Z,11Z)/i-12:0) + Cytidine monophosphate
PG(i-12:0/i-16:0) + CDP-DG(18:2(9Z,11Z)/i-13:0) => CL(i-12:0/i-16:0/18:2(9Z,11Z)/i-13:0) + Cytidine monophosphate
PG(i-12:0/i-16:0) + CDP-DG(18:2(9Z,11Z)/i-14:0) => CL(i-12:0/i-16:0/18:2(9Z,11Z)/i-14:0) + Cytidine monophosphate
PG(i-12:0/i-16:0) + CDP-DG(18:2(9Z,11Z)/i-15:0) => CL(i-12:0/i-16:0/18:2(9Z,11Z)/i-15:0) + Cytidine monophosphate
PG(i-12:0/i-16:0) + CDP-DG(18:2(9Z,11Z)/i-16:0) => CL(i-12:0/i-16:0/18:2(9Z,11Z)/i-16:0) + Cytidine monophosphate
PG(i-12:0/i-16:0) + CDP-DG(18:2(9Z,11Z)/i-17:0) => CL(i-12:0/i-16:0/18:2(9Z,11Z)/i-17:0) + Cytidine monophosphate
PG(i-12:0/i-16:0) + CDP-DG(18:2(9Z,11Z)/i-18:0) => CL(i-12:0/i-16:0/18:2(9Z,11Z)/i-18:0) + Cytidine monophosphate
PG(i-12:0/i-16:0) + CDP-DG(18:2(9Z,11Z)/i-19:0) => CL(i-12:0/i-16:0/18:2(9Z,11Z)/i-19:0) + Cytidine monophosphate
PG(i-12:0/i-16:0) + CDP-DG(18:2(9Z,11Z)/i-20:0) => CL(i-12:0/i-16:0/18:2(9Z,11Z)/i-20:0) + Cytidine monophosphate
PG(i-12:0/i-16:0) + CDP-DG(18:2(9Z,11Z)/i-21:0) => CL(i-12:0/i-16:0/18:2(9Z,11Z)/i-21:0) + Cytidine monophosphate
PG(i-12:0/i-16:0) + CDP-DG(18:2(9Z,11Z)/i-22:0) => CL(i-12:0/i-16:0/18:2(9Z,11Z)/i-22:0) + Cytidine monophosphate
PG(i-12:0/i-16:0) + CDP-DG(18:2(9Z,11Z)/i-24:0) => CL(i-12:0/i-16:0/18:2(9Z,11Z)/i-24:0) + Cytidine monophosphate
PG(i-12:0/i-16:0) + CDP-DG(a-13:0/18:2(9Z,11Z)) => CL(i-12:0/i-16:0/a-13:0/18:2(9Z,11Z)) + Cytidine monophosphate
PG(i-12:0/i-16:0) + CDP-DG(a-13:0/a-13:0) => CL(i-12:0/i-16:0/a-13:0/a-13:0) + Cytidine monophosphate
PG(i-12:0/i-16:0) + CDP-DG(a-13:0/a-15:0) => CL(i-12:0/i-16:0/a-13:0/a-15:0) + Cytidine monophosphate
PG(i-12:0/i-16:0) + CDP-DG(a-13:0/a-17:0) => CL(i-12:0/i-16:0/a-13:0/a-17:0) + Cytidine monophosphate
PG(i-12:0/i-16:0) + CDP-DG(a-13:0/a-21:0) => CL(i-12:0/i-16:0/a-13:0/a-21:0) + Cytidine monophosphate
PG(i-12:0/i-16:0) + CDP-DG(a-13:0/a-25:0) => CL(i-12:0/i-16:0/a-13:0/a-25:0) + Cytidine monophosphate
PG(i-12:0/i-16:0) + CDP-DG(a-13:0/i-12:0) => CL(i-12:0/i-16:0/a-13:0/i-12:0) + Cytidine monophosphate
PG(i-12:0/i-16:0) + CDP-DG(a-13:0/i-13:0) => CL(i-12:0/i-16:0/a-13:0/i-13:0) + Cytidine monophosphate
PG(i-12:0/i-16:0) + CDP-DG(a-13:0/i-14:0) => CL(i-12:0/i-16:0/a-13:0/i-14:0) + Cytidine monophosphate
PG(i-12:0/i-16:0) + CDP-DG(a-13:0/i-15:0) => CL(i-12:0/i-16:0/a-13:0/i-15:0) + Cytidine monophosphate
PG(i-12:0/i-16:0) + CDP-DG(a-13:0/i-16:0) => CL(i-12:0/i-16:0/a-13:0/i-16:0) + Cytidine monophosphate
PG(i-12:0/i-16:0) + CDP-DG(a-13:0/i-17:0) => CL(i-12:0/i-16:0/a-13:0/i-17:0) + Cytidine monophosphate
PG(i-12:0/i-16:0) + CDP-DG(a-13:0/i-18:0) => CL(i-12:0/i-16:0/a-13:0/i-18:0) + Cytidine monophosphate
PG(i-12:0/i-16:0) + CDP-DG(a-13:0/i-19:0) => CL(i-12:0/i-16:0/a-13:0/i-19:0) + Cytidine monophosphate
PG(i-12:0/i-16:0) + CDP-DG(a-13:0/i-20:0) => CL(i-12:0/i-16:0/a-13:0/i-20:0) + Cytidine monophosphate
PG(i-12:0/i-16:0) + CDP-DG(a-13:0/i-21:0) => CL(i-12:0/i-16:0/a-13:0/i-21:0) + Cytidine monophosphate
PG(i-12:0/i-16:0) + CDP-DG(a-13:0/i-22:0) => CL(i-12:0/i-16:0/a-13:0/i-22:0) + Cytidine monophosphate
PG(i-12:0/i-16:0) + CDP-DG(a-13:0/i-24:0) => CL(i-12:0/i-16:0/a-13:0/i-24:0) + Cytidine monophosphate
PG(i-12:0/i-16:0) + CDP-DG(a-15:0/18:2(9Z,11Z)) => CL(i-12:0/i-16:0/a-15:0/18:2(9Z,11Z)) + Cytidine monophosphate
PG(i-12:0/i-16:0) + CDP-DG(a-15:0/a-13:0) => CL(i-12:0/i-16:0/a-15:0/a-13:0) + Cytidine monophosphate
PG(i-12:0/i-16:0) + CDP-DG(a-15:0/a-15:0) => CL(i-12:0/i-16:0/a-15:0/a-15:0) + Cytidine monophosphate
PG(i-12:0/i-16:0) + CDP-DG(a-15:0/a-17:0) => CL(i-12:0/i-16:0/a-15:0/a-17:0) + Cytidine monophosphate
PG(i-12:0/i-16:0) + CDP-DG(a-15:0/a-21:0) => CL(i-12:0/i-16:0/a-15:0/a-21:0) + Cytidine monophosphate
PG(i-12:0/i-16:0) + CDP-DG(a-15:0/a-25:0) => CL(i-12:0/i-16:0/a-15:0/a-25:0) + Cytidine monophosphate
PG(i-12:0/i-16:0) + CDP-DG(a-15:0/i-12:0) => CL(i-12:0/i-16:0/a-15:0/i-12:0) + Cytidine monophosphate
PG(i-12:0/i-16:0) + CDP-DG(a-15:0/i-13:0) => CL(i-12:0/i-16:0/a-15:0/i-13:0) + Cytidine monophosphate
PG(i-12:0/i-16:0) + CDP-DG(a-15:0/i-14:0) => CL(i-12:0/i-16:0/a-15:0/i-14:0) + Cytidine monophosphate
PG(i-12:0/i-16:0) + CDP-DG(a-15:0/i-15:0) => CL(i-12:0/i-16:0/a-15:0/i-15:0) + Cytidine monophosphate
PG(i-12:0/i-16:0) + CDP-DG(a-15:0/i-16:0) => CL(i-12:0/i-16:0/a-15:0/i-16:0) + Cytidine monophosphate
PG(i-12:0/i-16:0) + CDP-DG(a-15:0/i-17:0) => CL(i-12:0/i-16:0/a-15:0/i-17:0) + Cytidine monophosphate
PG(i-12:0/i-16:0) + CDP-DG(a-15:0/i-18:0) => CL(i-12:0/i-16:0/a-15:0/i-18:0) + Cytidine monophosphate
PG(i-12:0/i-16:0) + CDP-DG(a-15:0/i-19:0) => CL(i-12:0/i-16:0/a-15:0/i-19:0) + Cytidine monophosphate
PG(i-12:0/i-16:0) + CDP-DG(a-15:0/i-20:0) => CL(i-12:0/i-16:0/a-15:0/i-20:0) + Cytidine monophosphate
PG(i-12:0/i-16:0) + CDP-DG(a-15:0/i-21:0) => CL(i-12:0/i-16:0/a-15:0/i-21:0) + Cytidine monophosphate
PG(i-12:0/i-16:0) + CDP-DG(a-15:0/i-22:0) => CL(i-12:0/i-16:0/a-15:0/i-22:0) + Cytidine monophosphate
PG(i-12:0/i-16:0) + CDP-DG(a-15:0/i-24:0) => CL(i-12:0/i-16:0/a-15:0/i-24:0) + Cytidine monophosphate
PG(i-12:0/i-16:0) + CDP-DG(a-17:0/18:2(9Z,11Z)) => CL(i-12:0/i-16:0/a-17:0/18:2(9Z,11Z)) + Cytidine monophosphate
PG(i-12:0/i-16:0) + CDP-DG(a-17:0/a-13:0) => CL(i-12:0/i-16:0/a-17:0/a-13:0) + Cytidine monophosphate
PG(i-12:0/i-16:0) + CDP-DG(a-17:0/a-15:0) => CL(i-12:0/i-16:0/a-17:0/a-15:0) + Cytidine monophosphate
PG(i-12:0/i-16:0) + CDP-DG(a-17:0/a-17:0) => CL(i-12:0/i-16:0/a-17:0/a-17:0) + Cytidine monophosphate
PG(i-12:0/i-16:0) + CDP-DG(a-17:0/a-21:0) => CL(i-12:0/i-16:0/a-17:0/a-21:0) + Cytidine monophosphate
PG(i-12:0/i-16:0) + CDP-DG(a-17:0/a-25:0) => CL(i-12:0/i-16:0/a-17:0/a-25:0) + Cytidine monophosphate
PG(i-12:0/i-16:0) + CDP-DG(a-17:0/i-12:0) => CL(i-12:0/i-16:0/a-17:0/i-12:0) + Cytidine monophosphate
PG(i-12:0/i-16:0) + CDP-DG(a-17:0/i-13:0) => CL(i-12:0/i-16:0/a-17:0/i-13:0) + Cytidine monophosphate
PG(i-12:0/i-16:0) + CDP-DG(a-17:0/i-14:0) => CL(i-12:0/i-16:0/a-17:0/i-14:0) + Cytidine monophosphate
PG(i-12:0/i-16:0) + CDP-DG(a-17:0/i-15:0) => CL(i-12:0/i-16:0/a-17:0/i-15:0) + Cytidine monophosphate
PG(i-12:0/i-16:0) + CDP-DG(a-17:0/i-16:0) => CL(i-12:0/i-16:0/a-17:0/i-16:0) + Cytidine monophosphate
PG(i-12:0/i-16:0) + CDP-DG(a-17:0/i-17:0) => CL(i-12:0/i-16:0/a-17:0/i-17:0) + Cytidine monophosphate
PG(i-12:0/i-16:0) + CDP-DG(a-17:0/i-18:0) => CL(i-12:0/i-16:0/a-17:0/i-18:0) + Cytidine monophosphate
PG(i-12:0/i-16:0) + CDP-DG(a-17:0/i-19:0) => CL(i-12:0/i-16:0/a-17:0/i-19:0) + Cytidine monophosphate
PG(i-12:0/i-16:0) + CDP-DG(a-17:0/i-20:0) => CL(i-12:0/i-16:0/a-17:0/i-20:0) + Cytidine monophosphate
PG(i-12:0/i-16:0) + CDP-DG(a-17:0/i-21:0) => CL(i-12:0/i-16:0/a-17:0/i-21:0) + Cytidine monophosphate
PG(i-12:0/i-16:0) + CDP-DG(a-17:0/i-22:0) => CL(i-12:0/i-16:0/a-17:0/i-22:0) + Cytidine monophosphate
PG(i-12:0/i-16:0) + CDP-DG(a-17:0/i-24:0) => CL(i-12:0/i-16:0/a-17:0/i-24:0) + Cytidine monophosphate
PG(i-12:0/i-16:0) + CDP-DG(a-21:0/18:2(9Z,11Z)) => CL(i-12:0/i-16:0/a-21:0/18:2(9Z,11Z)) + Cytidine monophosphate
PG(i-12:0/i-16:0) + CDP-DG(a-21:0/a-13:0) => CL(i-12:0/i-16:0/a-21:0/a-13:0) + Cytidine monophosphate
PG(i-12:0/i-16:0) + CDP-DG(a-21:0/a-15:0) => CL(i-12:0/i-16:0/a-21:0/a-15:0) + Cytidine monophosphate
PG(i-12:0/i-16:0) + CDP-DG(a-21:0/a-17:0) => CL(i-12:0/i-16:0/a-21:0/a-17:0) + Cytidine monophosphate
PG(i-12:0/i-16:0) + CDP-DG(a-21:0/a-21:0) => CL(i-12:0/i-16:0/a-21:0/a-21:0) + Cytidine monophosphate
PG(i-12:0/i-16:0) + CDP-DG(a-21:0/a-25:0) => CL(i-12:0/i-16:0/a-21:0/a-25:0) + Cytidine monophosphate
PG(i-12:0/i-16:0) + CDP-DG(a-21:0/i-12:0) => CL(i-12:0/i-16:0/a-21:0/i-12:0) + Cytidine monophosphate
PG(i-12:0/i-16:0) + CDP-DG(a-21:0/i-13:0) => CL(i-12:0/i-16:0/a-21:0/i-13:0) + Cytidine monophosphate
PG(i-12:0/i-16:0) + CDP-DG(a-21:0/i-14:0) => CL(i-12:0/i-16:0/a-21:0/i-14:0) + Cytidine monophosphate
PG(i-12:0/i-16:0) + CDP-DG(a-21:0/i-15:0) => CL(i-12:0/i-16:0/a-21:0/i-15:0) + Cytidine monophosphate
PG(i-12:0/i-16:0) + CDP-DG(a-21:0/i-16:0) => CL(i-12:0/i-16:0/a-21:0/i-16:0) + Cytidine monophosphate
PG(i-12:0/i-16:0) + CDP-DG(a-21:0/i-17:0) => CL(i-12:0/i-16:0/a-21:0/i-17:0) + Cytidine monophosphate
PG(i-12:0/i-16:0) + CDP-DG(a-21:0/i-18:0) => CL(i-12:0/i-16:0/a-21:0/i-18:0) + Cytidine monophosphate
PG(i-12:0/i-16:0) + CDP-DG(a-21:0/i-19:0) => CL(i-12:0/i-16:0/a-21:0/i-19:0) + Cytidine monophosphate
PG(i-12:0/i-16:0) + CDP-DG(a-21:0/i-20:0) => CL(i-12:0/i-16:0/a-21:0/i-20:0) + Cytidine monophosphate
PG(i-12:0/i-16:0) + CDP-DG(a-21:0/i-21:0) => CL(i-12:0/i-16:0/a-21:0/i-21:0) + Cytidine monophosphate
PG(i-12:0/i-16:0) + CDP-DG(a-21:0/i-22:0) => CL(i-12:0/i-16:0/a-21:0/i-22:0) + Cytidine monophosphate
PG(i-12:0/i-16:0) + CDP-DG(a-21:0/i-24:0) => CL(i-12:0/i-16:0/a-21:0/i-24:0) + Cytidine monophosphate
PG(i-12:0/i-16:0) + CDP-DG(a-25:0/18:2(9Z,11Z)) => CL(i-12:0/i-16:0/a-25:0/18:2(9Z,11Z)) + Cytidine monophosphate
PG(i-12:0/i-16:0) + CDP-DG(a-25:0/a-13:0) => CL(i-12:0/i-16:0/a-25:0/a-13:0) + Cytidine monophosphate
PG(i-12:0/i-16:0) + CDP-DG(a-25:0/a-15:0) => CL(i-12:0/i-16:0/a-25:0/a-15:0) + Cytidine monophosphate
PG(i-12:0/i-16:0) + CDP-DG(a-25:0/a-17:0) => CL(i-12:0/i-16:0/a-25:0/a-17:0) + Cytidine monophosphate
PG(i-12:0/i-16:0) + CDP-DG(a-25:0/a-21:0) => CL(i-12:0/i-16:0/a-25:0/a-21:0) + Cytidine monophosphate
PG(i-12:0/i-16:0) + CDP-DG(a-25:0/a-25:0) => CL(i-12:0/i-16:0/a-25:0/a-25:0) + Cytidine monophosphate
PG(i-12:0/i-16:0) + CDP-DG(a-25:0/i-12:0) => CL(i-12:0/i-16:0/a-25:0/i-12:0) + Cytidine monophosphate
PG(i-12:0/i-16:0) + CDP-DG(a-25:0/i-14:0) => CL(i-12:0/i-16:0/a-25:0/i-14:0) + Cytidine monophosphate
PG(i-12:0/i-16:0) + CDP-DG(a-25:0/i-15:0) => CL(i-12:0/i-16:0/a-25:0/i-15:0) + Cytidine monophosphate
PG(i-12:0/i-16:0) + CDP-DG(a-25:0/i-16:0) => CL(i-12:0/i-16:0/a-25:0/i-16:0) + Cytidine monophosphate
PG(i-12:0/i-16:0) + CDP-DG(a-25:0/i-17:0) => CL(i-12:0/i-16:0/a-25:0/i-17:0) + Cytidine monophosphate
PG(i-12:0/i-16:0) + CDP-DG(a-25:0/i-18:0) => CL(i-12:0/i-16:0/a-25:0/i-18:0) + Cytidine monophosphate
PG(i-12:0/i-16:0) + CDP-DG(a-25:0/i-19:0) => CL(i-12:0/i-16:0/a-25:0/i-19:0) + Cytidine monophosphate
PG(i-12:0/i-16:0) + CDP-DG(a-25:0/i-20:0) => CL(i-12:0/i-16:0/a-25:0/i-20:0) + Cytidine monophosphate
PG(i-12:0/i-16:0) + CDP-DG(a-25:0/i-21:0) => CL(i-12:0/i-16:0/a-25:0/i-21:0) + Cytidine monophosphate
PG(i-12:0/i-16:0) + CDP-DG(a-25:0/i-22:0) => CL(i-12:0/i-16:0/a-25:0/i-22:0) + Cytidine monophosphate
PG(i-12:0/i-16:0) + CDP-DG(a-25:0/i-24:0) => CL(i-12:0/i-16:0/a-25:0/i-24:0) + Cytidine monophosphate
PG(i-12:0/i-16:0) + CDP-DG(i-12:0/18:2(9Z,11Z)) => CL(i-12:0/i-16:0/i-12:0/18:2(9Z,11Z)) + Cytidine monophosphate
PG(i-12:0/i-16:0) + CDP-DG(i-12:0/a-13:0) => CL(i-12:0/i-16:0/i-12:0/a-13:0) + Cytidine monophosphate
PG(i-12:0/i-16:0) + CDP-DG(i-12:0/a-15:0) => CL(i-12:0/i-16:0/i-12:0/a-15:0) + Cytidine monophosphate
PG(i-12:0/i-16:0) + CDP-DG(i-12:0/a-17:0) => CL(i-12:0/i-16:0/i-12:0/a-17:0) + Cytidine monophosphate
PG(i-12:0/i-16:0) + CDP-DG(i-12:0/a-21:0) => CL(i-12:0/i-16:0/i-12:0/a-21:0) + Cytidine monophosphate
PG(i-12:0/i-16:0) + CDP-DG(i-12:0/a-25:0) => CL(i-12:0/i-16:0/i-12:0/a-25:0) + Cytidine monophosphate
PG(i-12:0/i-16:0) + CDP-DG(i-12:0/i-12:0) => CL(i-12:0/i-16:0/i-12:0/i-12:0) + Cytidine monophosphate
PG(i-12:0/i-16:0) + CDP-DG(i-12:0/i-13:0) => CL(i-12:0/i-16:0/i-12:0/i-13:0) + Cytidine monophosphate
PG(i-12:0/i-16:0) + CDP-DG(i-12:0/i-14:0) => CL(i-12:0/i-16:0/i-12:0/i-14:0) + Cytidine monophosphate
PG(i-12:0/i-16:0) + CDP-DG(i-12:0/i-15:0) => CL(i-12:0/i-16:0/i-12:0/i-15:0) + Cytidine monophosphate
PG(i-12:0/i-16:0) + CDP-DG(i-12:0/i-16:0) => CL(i-12:0/i-16:0/i-12:0/i-16:0) + Cytidine monophosphate
PG(i-12:0/i-16:0) + CDP-DG(i-12:0/i-17:0) => CL(i-12:0/i-16:0/i-12:0/i-17:0) + Cytidine monophosphate
PG(i-12:0/i-16:0) + CDP-DG(i-12:0/i-18:0) => CL(i-12:0/i-16:0/i-12:0/i-18:0) + Cytidine monophosphate
PG(i-12:0/i-16:0) + CDP-DG(i-12:0/i-19:0) => CL(i-12:0/i-16:0/i-12:0/i-19:0) + Cytidine monophosphate
PG(i-12:0/i-16:0) + CDP-DG(i-12:0/i-20:0) => CL(i-12:0/i-16:0/i-12:0/i-20:0) + Cytidine monophosphate
PG(i-12:0/i-16:0) + CDP-DG(i-12:0/i-21:0) => CL(i-12:0/i-16:0/i-12:0/i-21:0) + Cytidine monophosphate
PG(i-12:0/i-16:0) + CDP-DG(i-12:0/i-22:0) => CL(i-12:0/i-16:0/i-12:0/i-22:0) + Cytidine monophosphate
PG(i-12:0/i-16:0) + CDP-DG(i-12:0/i-24:0) => CL(i-12:0/i-16:0/i-12:0/i-24:0) + Cytidine monophosphate
PG(i-12:0/i-16:0) + CDP-DG(i-13:0/18:2(9Z,11Z)) => CL(i-12:0/i-16:0/i-13:0/18:2(9Z,11Z)) + Cytidine monophosphate
PG(i-12:0/i-16:0) + CDP-DG(i-13:0/a-13:0) => CL(i-12:0/i-16:0/i-13:0/a-13:0) + Cytidine monophosphate
PG(i-12:0/i-16:0) + CDP-DG(i-13:0/a-15:0) => CL(i-12:0/i-16:0/i-13:0/a-15:0) + Cytidine monophosphate
PG(i-12:0/i-16:0) + CDP-DG(i-13:0/a-17:0) => CL(i-12:0/i-16:0/i-13:0/a-17:0) + Cytidine monophosphate
PG(i-12:0/i-16:0) + CDP-DG(i-13:0/a-21:0) => CL(i-12:0/i-16:0/i-13:0/a-21:0) + Cytidine monophosphate
PG(i-12:0/i-16:0) + CDP-DG(i-13:0/a-25:0) => CL(i-12:0/i-16:0/i-13:0/a-25:0) + Cytidine monophosphate
PG(i-12:0/i-16:0) + CDP-DG(i-13:0/i-12:0) => CL(i-12:0/i-16:0/i-13:0/i-12:0) + Cytidine monophosphate
PG(i-12:0/i-16:0) + CDP-DG(i-13:0/i-13:0) => CL(i-12:0/i-16:0/i-13:0/i-13:0) + Cytidine monophosphate
PG(i-12:0/i-16:0) + CDP-DG(i-13:0/i-14:0) => CL(i-12:0/i-16:0/i-13:0/i-14:0) + Cytidine monophosphate
PG(i-12:0/i-16:0) + CDP-DG(i-13:0/i-15:0) => CL(i-12:0/i-16:0/i-13:0/i-15:0) + Cytidine monophosphate
PG(i-12:0/i-16:0) + CDP-DG(i-13:0/i-16:0) => CL(i-12:0/i-16:0/i-13:0/i-16:0) + Cytidine monophosphate
PG(i-12:0/i-16:0) + CDP-DG(i-13:0/i-17:0) => CL(i-12:0/i-16:0/i-13:0/i-17:0) + Cytidine monophosphate
PG(i-12:0/i-16:0) + CDP-DG(i-13:0/i-18:0) => CL(i-12:0/i-16:0/i-13:0/i-18:0) + Cytidine monophosphate
PG(i-12:0/i-16:0) + CDP-DG(i-13:0/i-19:0) => CL(i-12:0/i-16:0/i-13:0/i-19:0) + Cytidine monophosphate
PG(i-12:0/i-16:0) + CDP-DG(i-13:0/i-20:0) => CL(i-12:0/i-16:0/i-13:0/i-20:0) + Cytidine monophosphate
PG(i-12:0/i-16:0) + CDP-DG(i-13:0/i-21:0) => CL(i-12:0/i-16:0/i-13:0/i-21:0) + Cytidine monophosphate
PG(i-12:0/i-16:0) + CDP-DG(i-13:0/i-22:0) => CL(i-12:0/i-16:0/i-13:0/i-22:0) + Cytidine monophosphate
PG(i-12:0/i-16:0) + CDP-DG(i-13:0/i-24:0) => CL(i-12:0/i-16:0/i-13:0/i-24:0) + Cytidine monophosphate
PG(i-12:0/i-16:0) + CDP-DG(i-14:0/18:2(9Z,11Z)) => CL(i-12:0/i-16:0/i-14:0/18:2(9Z,11Z)) + Cytidine monophosphate
PG(i-12:0/i-16:0) + CDP-DG(i-14:0/a-13:0) => CL(i-12:0/i-16:0/i-14:0/a-13:0) + Cytidine monophosphate
PG(i-12:0/i-16:0) + CDP-DG(i-14:0/a-15:0) => CL(i-12:0/i-16:0/i-14:0/a-15:0) + Cytidine monophosphate
PG(i-12:0/i-16:0) + CDP-DG(i-14:0/a-17:0) => CL(i-12:0/i-16:0/i-14:0/a-17:0) + Cytidine monophosphate
PG(i-12:0/i-16:0) + CDP-DG(i-14:0/a-21:0) => CL(i-12:0/i-16:0/i-14:0/a-21:0) + Cytidine monophosphate
PG(i-12:0/i-16:0) + CDP-DG(i-14:0/a-25:0) => CL(i-12:0/i-16:0/i-14:0/a-25:0) + Cytidine monophosphate
PG(i-12:0/i-16:0) + CDP-DG(i-14:0/i-12:0) => CL(i-12:0/i-16:0/i-14:0/i-12:0) + Cytidine monophosphate
PG(i-12:0/i-16:0) + CDP-DG(i-14:0/i-13:0) => CL(i-12:0/i-16:0/i-14:0/i-13:0) + Cytidine monophosphate
PG(i-12:0/i-16:0) + CDP-DG(i-14:0/i-14:0) => CL(i-12:0/i-16:0/i-14:0/i-14:0) + Cytidine monophosphate
PG(i-12:0/i-16:0) + CDP-DG(i-14:0/i-15:0) => CL(i-12:0/i-16:0/i-14:0/i-15:0) + Cytidine monophosphate
PG(i-12:0/i-16:0) + CDP-DG(i-14:0/i-16:0) => CL(i-12:0/i-16:0/i-14:0/i-16:0) + Cytidine monophosphate
PG(i-12:0/i-16:0) + CDP-DG(i-14:0/i-17:0) => CL(i-12:0/i-16:0/i-14:0/i-17:0) + Cytidine monophosphate
PG(i-12:0/i-16:0) + CDP-DG(i-14:0/i-18:0) => CL(i-12:0/i-16:0/i-14:0/i-18:0) + Cytidine monophosphate
PG(i-12:0/i-16:0) + CDP-DG(i-14:0/i-19:0) => CL(i-12:0/i-16:0/i-14:0/i-19:0) + Cytidine monophosphate
PG(i-12:0/i-16:0) + CDP-DG(i-14:0/i-20:0) => CL(i-12:0/i-16:0/i-14:0/i-20:0) + Cytidine monophosphate
PG(i-12:0/i-16:0) + CDP-DG(i-14:0/i-21:0) => CL(i-12:0/i-16:0/i-14:0/i-21:0) + Cytidine monophosphate
PG(i-12:0/i-16:0) + CDP-DG(i-14:0/i-22:0) => CL(i-12:0/i-16:0/i-14:0/i-22:0) + Cytidine monophosphate
PG(i-12:0/i-16:0) + CDP-DG(i-14:0/i-24:0) => CL(i-12:0/i-16:0/i-14:0/i-24:0) + Cytidine monophosphate
PG(i-12:0/i-16:0) + CDP-DG(i-15:0/18:2(9Z,11Z)) => CL(i-12:0/i-16:0/i-15:0/18:2(9Z,11Z)) + Cytidine monophosphate
PG(i-12:0/i-16:0) + CDP-DG(i-15:0/a-13:0) => CL(i-12:0/i-16:0/i-15:0/a-13:0) + Cytidine monophosphate
PG(i-12:0/i-16:0) + CDP-DG(i-15:0/a-15:0) => CL(i-12:0/i-16:0/i-15:0/a-15:0) + Cytidine monophosphate
PG(i-12:0/i-16:0) + CDP-DG(i-15:0/a-17:0) => CL(i-12:0/i-16:0/i-15:0/a-17:0) + Cytidine monophosphate
PG(i-12:0/i-16:0) + CDP-DG(i-15:0/a-21:0) => CL(i-12:0/i-16:0/i-15:0/a-21:0) + Cytidine monophosphate
PG(i-12:0/i-16:0) + CDP-DG(i-15:0/a-25:0) => CL(i-12:0/i-16:0/i-15:0/a-25:0) + Cytidine monophosphate
PG(i-12:0/i-16:0) + CDP-DG(i-15:0/i-12:0) => CL(i-12:0/i-16:0/i-15:0/i-12:0) + Cytidine monophosphate
PG(i-12:0/i-16:0) + CDP-DG(i-15:0/i-13:0) => CL(i-12:0/i-16:0/i-15:0/i-13:0) + Cytidine monophosphate
PG(i-12:0/i-16:0) + CDP-DG(i-15:0/i-14:0) => CL(i-12:0/i-16:0/i-15:0/i-14:0) + Cytidine monophosphate
PG(i-12:0/i-16:0) + CDP-DG(i-15:0/i-15:0) => CL(i-12:0/i-16:0/i-15:0/i-15:0) + Cytidine monophosphate
PG(i-12:0/i-16:0) + CDP-DG(i-15:0/i-16:0) => CL(i-12:0/i-16:0/i-15:0/i-16:0) + Cytidine monophosphate
PG(i-12:0/i-16:0) + CDP-DG(i-15:0/i-17:0) => CL(i-12:0/i-16:0/i-15:0/i-17:0) + Cytidine monophosphate
PG(i-12:0/i-16:0) + CDP-DG(i-15:0/i-18:0) => CL(i-12:0/i-16:0/i-15:0/i-18:0) + Cytidine monophosphate
PG(i-12:0/i-16:0) + CDP-DG(i-15:0/i-19:0) => CL(i-12:0/i-16:0/i-15:0/i-19:0) + Cytidine monophosphate
PG(i-12:0/i-16:0) + CDP-DG(i-15:0/i-20:0) => CL(i-12:0/i-16:0/i-15:0/i-20:0) + Cytidine monophosphate
PG(i-12:0/i-16:0) + CDP-DG(i-15:0/i-21:0) => CL(i-12:0/i-16:0/i-15:0/i-21:0) + Cytidine monophosphate
PG(i-12:0/i-16:0) + CDP-DG(i-15:0/i-22:0) => CL(i-12:0/i-16:0/i-15:0/i-22:0) + Cytidine monophosphate
PG(i-12:0/i-16:0) + CDP-DG(i-15:0/i-24:0) => CL(i-12:0/i-16:0/i-15:0/i-24:0) + Cytidine monophosphate
PG(i-12:0/i-16:0) + CDP-DG(i-16:0/18:2(9Z,11Z)) => CL(i-12:0/i-16:0/i-16:0/18:2(9Z,11Z)) + Cytidine monophosphate
PG(i-12:0/i-16:0) + CDP-DG(i-16:0/a-13:0) => CL(i-12:0/i-16:0/i-16:0/a-13:0) + Cytidine monophosphate
PG(i-12:0/i-16:0) + CDP-DG(i-16:0/a-15:0) => CL(i-12:0/i-16:0/i-16:0/a-15:0) + Cytidine monophosphate
PG(i-12:0/i-16:0) + CDP-DG(i-16:0/a-17:0) => CL(i-12:0/i-16:0/i-16:0/a-17:0) + Cytidine monophosphate
PG(i-12:0/i-16:0) + CDP-DG(i-16:0/a-21:0) => CL(i-12:0/i-16:0/i-16:0/a-21:0) + Cytidine monophosphate
PG(i-12:0/i-16:0) + CDP-DG(i-16:0/a-25:0) => CL(i-12:0/i-16:0/i-16:0/a-25:0) + Cytidine monophosphate
PG(i-12:0/i-16:0) + CDP-DG(i-16:0/i-12:0) => CL(i-12:0/i-16:0/i-16:0/i-12:0) + Cytidine monophosphate
PG(i-12:0/i-16:0) + CDP-DG(i-16:0/i-13:0) => CL(i-12:0/i-16:0/i-16:0/i-13:0) + Cytidine monophosphate
PG(i-12:0/i-16:0) + CDP-DG(i-16:0/i-14:0) => CL(i-12:0/i-16:0/i-16:0/i-14:0) + Cytidine monophosphate
PG(i-12:0/i-16:0) + CDP-DG(i-16:0/i-15:0) => CL(i-12:0/i-16:0/i-16:0/i-15:0) + Cytidine monophosphate
PG(i-12:0/i-16:0) + CDP-DG(i-16:0/i-16:0) => CL(i-12:0/i-16:0/i-16:0/i-16:0) + Cytidine monophosphate
PG(i-12:0/i-16:0) + CDP-DG(i-16:0/i-17:0) => CL(i-12:0/i-16:0/i-16:0/i-17:0) + Cytidine monophosphate
PG(i-12:0/i-16:0) + CDP-DG(i-16:0/i-18:0) => CL(i-12:0/i-16:0/i-16:0/i-18:0) + Cytidine monophosphate
PG(i-12:0/i-16:0) + CDP-DG(i-16:0/i-19:0) => CL(i-12:0/i-16:0/i-16:0/i-19:0) + Cytidine monophosphate
PG(i-12:0/i-16:0) + CDP-DG(i-16:0/i-20:0) => CL(i-12:0/i-16:0/i-16:0/i-20:0) + Cytidine monophosphate
PG(i-12:0/i-16:0) + CDP-DG(i-16:0/i-21:0) => CL(i-12:0/i-16:0/i-16:0/i-21:0) + Cytidine monophosphate
PG(i-12:0/i-16:0) + CDP-DG(i-16:0/i-22:0) => CL(i-12:0/i-16:0/i-16:0/i-22:0) + Cytidine monophosphate
PG(i-12:0/i-16:0) + CDP-DG(i-16:0/i-24:0) => CL(i-12:0/i-16:0/i-16:0/i-24:0) + Cytidine monophosphate
PG(i-12:0/i-16:0) + CDP-DG(i-17:0/18:2(9Z,11Z)) => CL(i-12:0/i-16:0/i-17:0/18:2(9Z,11Z)) + Cytidine monophosphate
PG(i-12:0/i-16:0) + CDP-DG(i-17:0/a-13:0) => CL(i-12:0/i-16:0/i-17:0/a-13:0) + Cytidine monophosphate
PG(i-12:0/i-16:0) + CDP-DG(i-17:0/a-15:0) => CL(i-12:0/i-16:0/i-17:0/a-15:0) + Cytidine monophosphate
PG(i-12:0/i-16:0) + CDP-DG(i-17:0/a-17:0) => CL(i-12:0/i-16:0/i-17:0/a-17:0) + Cytidine monophosphate
PG(i-12:0/i-16:0) + CDP-DG(i-17:0/a-21:0) => CL(i-12:0/i-16:0/i-17:0/a-21:0) + Cytidine monophosphate
PG(i-12:0/i-16:0) + CDP-DG(i-17:0/a-25:0) => CL(i-12:0/i-16:0/i-17:0/a-25:0) + Cytidine monophosphate
PG(i-12:0/i-16:0) + CDP-DG(i-17:0/i-12:0) => CL(i-12:0/i-16:0/i-17:0/i-12:0) + Cytidine monophosphate
PG(i-12:0/i-16:0) + CDP-DG(i-17:0/i-13:0) => CL(i-12:0/i-16:0/i-17:0/i-13:0) + Cytidine monophosphate
PG(i-12:0/i-16:0) + CDP-DG(i-17:0/i-14:0) => CL(i-12:0/i-16:0/i-17:0/i-14:0) + Cytidine monophosphate
PG(i-12:0/i-16:0) + CDP-DG(i-17:0/i-16:0) => CL(i-12:0/i-16:0/i-17:0/i-16:0) + Cytidine monophosphate
PG(i-12:0/i-16:0) + CDP-DG(i-17:0/i-17:0) => CL(i-12:0/i-16:0/i-17:0/i-17:0) + Cytidine monophosphate
PG(i-12:0/i-16:0) + CDP-DG(i-17:0/i-18:0) => CL(i-12:0/i-16:0/i-17:0/i-18:0) + Cytidine monophosphate
PG(i-12:0/i-16:0) + CDP-DG(i-17:0/i-19:0) => CL(i-12:0/i-16:0/i-17:0/i-19:0) + Cytidine monophosphate
PG(i-12:0/i-16:0) + CDP-DG(i-17:0/i-20:0) => CL(i-12:0/i-16:0/i-17:0/i-20:0) + Cytidine monophosphate
PG(i-12:0/i-16:0) + CDP-DG(i-17:0/i-21:0) => CL(i-12:0/i-16:0/i-17:0/i-21:0) + Cytidine monophosphate
PG(i-12:0/i-16:0) + CDP-DG(i-17:0/i-22:0) => CL(i-12:0/i-16:0/i-17:0/i-22:0) + Cytidine monophosphate
PG(i-12:0/i-16:0) + CDP-DG(i-17:0/i-24:0) => CL(i-12:0/i-16:0/i-17:0/i-24:0) + Cytidine monophosphate
PG(i-12:0/i-16:0) + CDP-DG(i-18:0/18:2(9Z,11Z)) => CL(i-12:0/i-16:0/i-18:0/18:2(9Z,11Z)) + Cytidine monophosphate
PG(i-12:0/i-16:0) + CDP-DG(i-18:0/a-13:0) => CL(i-12:0/i-16:0/i-18:0/a-13:0) + Cytidine monophosphate
PG(i-12:0/i-16:0) + CDP-DG(i-18:0/a-15:0) => CL(i-12:0/i-16:0/i-18:0/a-15:0) + Cytidine monophosphate
PG(i-12:0/i-16:0) + CDP-DG(i-18:0/a-17:0) => CL(i-12:0/i-16:0/i-18:0/a-17:0) + Cytidine monophosphate
PG(i-12:0/i-16:0) + CDP-DG(i-18:0/a-21:0) => CL(i-12:0/i-16:0/i-18:0/a-21:0) + Cytidine monophosphate
PG(i-12:0/i-16:0) + CDP-DG(i-18:0/a-25:0) => CL(i-12:0/i-16:0/i-18:0/a-25:0) + Cytidine monophosphate
PG(i-12:0/i-16:0) + CDP-DG(i-18:0/i-12:0) => CL(i-12:0/i-16:0/i-18:0/i-12:0) + Cytidine monophosphate
PG(i-12:0/i-16:0) + CDP-DG(i-18:0/i-13:0) => CL(i-12:0/i-16:0/i-18:0/i-13:0) + Cytidine monophosphate
PG(i-12:0/i-16:0) + CDP-DG(i-18:0/i-14:0) => CL(i-12:0/i-16:0/i-18:0/i-14:0) + Cytidine monophosphate
PG(i-12:0/i-16:0) + CDP-DG(i-18:0/i-15:0) => CL(i-12:0/i-16:0/i-18:0/i-15:0) + Cytidine monophosphate
PG(i-12:0/i-16:0) + CDP-DG(i-18:0/i-16:0) => CL(i-12:0/i-16:0/i-18:0/i-16:0) + Cytidine monophosphate
PG(i-12:0/i-16:0) + CDP-DG(i-18:0/i-17:0) => CL(i-12:0/i-16:0/i-18:0/i-17:0) + Cytidine monophosphate
PG(i-12:0/i-16:0) + CDP-DG(i-18:0/i-18:0) => CL(i-12:0/i-16:0/i-18:0/i-18:0) + Cytidine monophosphate
PG(i-12:0/i-16:0) + CDP-DG(i-18:0/i-19:0) => CL(i-12:0/i-16:0/i-18:0/i-19:0) + Cytidine monophosphate
PG(i-12:0/i-16:0) + CDP-DG(i-18:0/i-20:0) => CL(i-12:0/i-16:0/i-18:0/i-20:0) + Cytidine monophosphate
PG(i-12:0/i-16:0) + CDP-DG(i-18:0/i-21:0) => CL(i-12:0/i-16:0/i-18:0/i-21:0) + Cytidine monophosphate
PG(i-12:0/i-16:0) + CDP-DG(i-18:0/i-22:0) => CL(i-12:0/i-16:0/i-18:0/i-22:0) + Cytidine monophosphate
PG(i-12:0/i-16:0) + CDP-DG(i-18:0/i-24:0) => CL(i-12:0/i-16:0/i-18:0/i-24:0) + Cytidine monophosphate